One subsystem of GCA_040096145.1 (dienerlab/2026_strain_course), a genome-scale metabolic model of an organism or community that the file does not name: 7 reactions and 2 genes.

- ATP + L-Glutamate + Dihydropteroate => Phosphate + H+ + ADP + Dihydrofolate in the cytosol. 7,8-dihydropteroate:L-glutamate ligase (ADP-forming) (EC 6.3.2.12), encoded by JBBMFH010000001_1_359. MetaNetX MNXR97403.
- ATP + L-Glutamate + Tetrahydrofolate => Phosphate + H+ + ADP + THF-L-glutamate in the cytosol. Tetrahydrofolate:L-glutamate gamma-ligase (ADP-forming) (EC 6.3.2.17), encoded by JBBMFH010000001_1_359.
- ATP + Formate + Tetrahydrofolate => Phosphate + ADP + 10-Formyltetrahydrofolate in the cytosol. Formate:tetrahydrofolate ligase (ADP-forming) (EC 6.3.4.3), no gene assigned. KEGG R00943; MetaNetX MNXR99672.
- ATP + L-Glutamate + 10-Formyltetrahydrofolate => Phosphate + H+ + ADP + 10-Formyl-THF-L-glutamate in the cytosol. 10-Formyltetrahydrofolate:L-glutamate ligase (ADP-forming) (EC 6.3.2.12), encoded by JBBMFH010000001_1_359. MetaNetX MNXR107108.
- ATP + L-Glutamate + 10-Formyl-THF-L-glutamate => Phosphate + H+ + ADP + 10-Formyl-THF-polyglutamate in the cytosol. 10-Formyltetrahydrofolyl L-glutamate:L-glutamate gamma-ligase (ADP-forming) (EC 6.3.2.17), encoded by JBBMFH010000001_1_359.
- H2O + Glycine + 5-10-Methylenetetrahydrofolate <=> L-Serine + Tetrahydrofolate in the cytosol. 5,10-Methylenetetrahydrofolate:glycine hydroxymethyltransferase (EC 2.1.2.1), encoded by JBBMFH010000015_1_38. KEGG R00945; MetaNetX MNXR100142.
- L-Serine + H4MPT => H2O + Glycine + 5,10-Methylenetetrahydromethanopterin in the cytosol. 5,10-methylenetetrahydromethanopterin:glycine hydroxymethyltransferase (EC 2.1.2.1), encoded by JBBMFH010000015_1_38. Closed in the default model.

Genes: JBBMFH010000001_1_359, JBBMFH010000015_1_38

Subsystem: folate polyglutamylation